# Carbon fixation in photosynthetic organisms - Xanthomonas sp. GW
KEGG pathway xag00710
Organism: Xanthomonas sp. GW (Prokaryotes > Bacteria > other Gammaproteobacteria > Xanthomonas)
Projected from a reference pathway through KEGG orthologs, so not all of it need apply to this organism.
Class: Metabolism > Energy metabolism

CAM (Crassulacean acid metabolism), dark (module M00168, complete in this genome)
1) Phosphoenolpyruvate + CO2 => Oxaloacetate. Orthophosphate + Oxaloacetate <=> H2O + Phosphoenolpyruvate + CO2 (R00345, EC 4.1.1.31). Catalysed by phosphoenolpyruvate carboxylase: HEP73_03522.
2) Oxaloacetate => (S)-Malate. (S)-Malate + NAD+ <=> Oxaloacetate + NADH + H+ (R00342, EC 1.1.1.37). Catalysed by malate dehydrogenase: mdh (HEP73_03352).

Reductive pentose phosphate cycle (Calvin cycle) (module M00165, partly present)
1) CO2 + D-Ribulose 1,5-bisphosphate => 3-Phospho-D-glycerate. Reaction R00024. No gene is listed for this step.
2) 3-Phospho-D-glycerate => 3-Phospho-D-glyceroyl phosphate. ATP + 3-Phospho-D-glycerate <=> ADP + 3-Phospho-D-glyceroyl phosphate (R01512, EC 2.7.2.3). Catalysed by phosphoglycerate kinase: HEP73_01026.
3) 3-Phospho-D-glyceroyl phosphate => D-Glyceraldehyde 3-phosphate. D-Glyceraldehyde 3-phosphate + Orthophosphate + NAD+ <=> 3-Phospho-D-glyceroyl phosphate + NADH + H+ (R01061, EC 1.2.1.12). Catalysed by glyceraldehyde 3-phosphate dehydrogenase (phosphorylating): gapA (HEP73_01016).
4) D-Glyceraldehyde 3-phosphate <=> Glycerone phosphate (R01015, EC 5.3.1.1). Catalysed by triosephosphate isomerase (TIM): HEP73_02797.
5) D-Glyceraldehyde 3-phosphate + Glycerone phosphate => D-Fructose 1,6-bisphosphate. D-Fructose 1,6-bisphosphate <=> Glycerone phosphate + D-Glyceraldehyde 3-phosphate (R01068, EC 4.1.2.13). Catalysed by fructose-bisphosphate aldolase, class I: HEP73_01029.
6) D-Fructose 1,6-bisphosphate => D-Fructose 6-phosphate. D-Fructose 1,6-bisphosphate + H2O <=> D-Fructose 6-phosphate + Orthophosphate (R00762, EC 3.1.3.11). Catalysed by fructose-1,6-bisphosphatase I: cbbFC (HEP73_00025).
7) D-Fructose 6-phosphate + D-Glyceraldehyde 3-phosphate <=> D-Erythrose 4-phosphate + D-Xylulose 5-phosphate (R01067, EC 2.2.1.1). Catalysed by transketolase: tktA (HEP73_00987).
8) D-Erythrose 4-phosphate + Glycerone phosphate => Sedoheptulose 1,7-bisphosphate. Sedoheptulose 1,7-bisphosphate <=> Glycerone phosphate + D-Erythrose 4-phosphate (R01829, EC 4.1.2.13). Catalysed by fructose-bisphosphate aldolase, class I: HEP73_01029.
9) From the product of step 7: D-Erythrose 4-phosphate + D-Fructose 6-phosphate => Sedoheptulose 7-phosphate + D-Glyceraldehyde 3-phosphate. Sedoheptulose 7-phosphate + D-Glyceraldehyde 3-phosphate <=> D-Erythrose 4-phosphate + D-Fructose 6-phosphate (R08575, EC 2.2.1.2). Catalysed by transaldolase: HEP73_03456.
10) From the product of step 8: Sedoheptulose 1,7-bisphosphate => Sedoheptulose 7-phosphate. Reaction R01845. No gene is listed for this step.
11) Sedoheptulose 7-phosphate + D-Glyceraldehyde 3-phosphate <=> D-Ribose 5-phosphate + D-Xylulose 5-phosphate (R01641, EC 2.2.1.1). Catalysed by transketolase: tktA.
12) D-Ribose 5-phosphate <=> D-Ribulose 5-phosphate (R01056, EC 5.3.1.6). Catalysed by ribose 5-phosphate isomerase A: rpiA (HEP73_00947); ribose 5-phosphate isomerase B: HEP73_00092.
13) From the product of step 11: D-Xylulose 5-phosphate => D-Ribulose 5-phosphate. D-Ribulose 5-phosphate <=> D-Xylulose 5-phosphate (R01529, EC 5.1.3.1). Catalysed by ribulose-phosphate 3-epimerase: HEP73_03981.
14) D-Ribulose 5-phosphate => D-Ribulose 1,5-bisphosphate. Reaction R01523. No gene is listed for this step.

Further reactions
- (S)-Malate <=> Pyruvate + CO2. (S)-Malate + NADP+ <=> Pyruvate + CO2 + NADPH + H+ (R00216, EC 1.1.1.40). Catalysed by malate dehydrogenase (oxaloacetate-decarboxylating)(NADP+): maeB (HEP73_00884).

Modules complete in this genome
- CAM (Crassulacean acid metabolism), dark (M00168)
